Pathway: Alanine, aspartate and glutamate metabolism - Agrobacterium pusense IRBG74
KEGG pathway rir00250
Organism: Agrobacterium pusense IRBG74 (Prokaryotes > Bacteria > Alphaproteobacteria > Agrobacterium)
Projected from a reference pathway through KEGG orthologs, so not all of it need apply to this organism.
Only part of this genome's gene assignments is listed here.
Class: Metabolism > Amino acid metabolism

[GABA (gamma-Aminobutyrate) shunt (module M00027, partly present)]
1) L-Glutamate => 4-Aminobutanoate. Reaction R00261.
2) 4-Aminobutanoate <=> Succinate semialdehyde. 4-Aminobutanoate + Pyruvate <=> Succinate semialdehyde + L-Alanine (R10178, EC 2.6.1.96). Catalysed by 4-aminobutyrate---pyruvate transaminase: BN877_II1544.
3) Succinate semialdehyde => Succinate. Succinate semialdehyde + NAD+ + H2O <=> Succinate + NADH + H+ (R00713, EC 1.2.1.16). Catalysed by succinate-semialdehyde dehydrogenase / glutarate-semialdehyde dehydrogenase: gabD1 (BN877_II0382), araE (BN877_II0515), gabD3 (BN877_II1409), gabD4 (BN877_p0361), gabD5 (BN877_p0595). Alternatively: Succinate semialdehyde + NADP+ + H2O <=> Succinate + NADPH + H+ (R00714, EC 1.2.1.16, 1.2.1.79). Catalysed by succinate-semialdehyde dehydrogenase / glutarate-semialdehyde dehydrogenase: gabD1, araE, gabD3, gabD4, gabD5.

[Further reactions]
* L-Glutamate <=> Ammonia + 2-Oxoglutarate. L-Glutamate + NAD+ + H2O <=> 2-Oxoglutarate + Ammonia + NADH + H+ (R00243, EC 1.4.1.2). Catalysed by glutamate dehydrogenase: BN877_I2851.
* L-Glutamate <=> Ammonia + 2-Oxoglutarate. L-Glutamate + NADP+ + H2O <=> 2-Oxoglutarate + Ammonia + NADPH + H+ (R00248, EC 1.4.1.13). Catalysed by glutamate synthase (NADPH) large chain: BN877_I0143, gltB (BN877_II0737); glutamate synthase (NADPH) small chain: gltD (BN877_II0736).
* L-Glutamine + 2-Oxoglutarate => L-Glutamate. 2 L-Glutamate + NADP+ <=> L-Glutamine + 2-Oxoglutarate + NADPH + H+ (R00114, EC 1.4.1.13). Catalysed by glutamate synthase (NADPH) large chain: BN877_I0143, gltB; glutamate synthase (NADPH) small chain: gltD.
* L-Glutamate => L-Glutamine. ATP + L-Glutamate + Ammonia <=> ADP + Orthophosphate + L-Glutamine (R00253, EC 6.3.1.2). Catalysed by glutamine synthetase: BN877_I0189, BN877_I0577, glnA (BN877_I1736), BN877_I2211, glnII (BN877_I2494).
* L-Glutamine => Ammonia + L-Glutamate. L-Glutamine + H2O <=> L-Glutamate + Ammonia (R00256, EC 3.5.1.2, 6.3.5.5). Catalysed by glutaminase: yneH (BN877_I1967); carbamoyl-phosphate synthase large subunit: carB (BN877_I2248); carbamoyl-phosphate synthase small subunit: carA (BN877_I2240); phosphoribosylformylglycinamidine synthase subunit PurQ / glutaminase: purQ (BN877_I1952).
* L-Glutamine => Carbamoyl phosphate. 2 ATP + L-Glutamine + HCO3- + H2O <=> 2 ADP + Orthophosphate + L-Glutamate + Carbamoyl phosphate (R00575, EC 6.3.5.5). Catalysed by carbamoyl-phosphate synthase large subunit: carB; carbamoyl-phosphate synthase small subunit: carA.
* L-Glutamine => D-Glucosamine 6-phosphate. L-Glutamine + D-Fructose 6-phosphate <=> L-Glutamate + D-Glucosamine 6-phosphate (R00768, EC 2.6.1.16). Catalysed by glutamine---fructose-6-phosphate transaminase (isomerizing): glmS (BN877_I1752), BN877_I2692.
* L-Glutamine => 5-Phosphoribosylamine. 5-Phosphoribosylamine + Diphosphate + L-Glutamate <=> L-Glutamine + 5-Phospho-alpha-D-ribose 1-diphosphate + H2O (R01072, EC 2.4.2.14). Catalysed by amidophosphoribosyltransferase: purF (BN877_I1062).
* (S)-1-Pyrroline-5-carboxylate <=> L-Glutamate. (S)-1-Pyrroline-5-carboxylate + NAD+ + 2 H2O <=> L-Glutamate + NADH + H+ (R00707, EC 1.2.1.88). Catalysed by RHH-type transcriptional regulator, proline utilization regulon repressor / proline dehydrogenase / delta 1-pyrroline-5-carboxylate dehydrogenase: putA (BN877_II1288).
* (S)-1-Pyrroline-5-carboxylate <=> L-Glutamate. (S)-1-Pyrroline-5-carboxylate + NADP+ + 2 H2O <=> L-Glutamate + NADPH + H+ (R00708, EC 1.2.1.88). Catalysed by RHH-type transcriptional regulator, proline utilization regulon repressor / proline dehydrogenase / delta 1-pyrroline-5-carboxylate dehydrogenase: putA.
* L-Aspartate <=> Oxaloacetate. L-Aspartate + 2-Oxoglutarate <=> Oxaloacetate + L-Glutamate (R00355, EC 2.6.1.1). Catalysed by aspartate aminotransferase: aatA1 (BN877_I2267), aatA2 (BN877_II1318), aatA3 (BN877_p0583).
* L-Aspartate => Oxaloacetate. L-Aspartate + H2O + Oxygen <=> Oxaloacetate + Ammonia + Hydrogen peroxide (R00357, EC 1.4.3.16). Catalysed by L-aspartate oxidase: nadB (BN877_II1226).
* L-Aspartate => L-Alanine. L-Aspartate <=> L-Alanine + CO2 (R00397, EC 4.1.1.12). Catalysed by aspartate 4-decarboxylase: BN877_II0817.
* L-Asparagine => L-Aspartate. L-Asparagine + H2O <=> L-Aspartate + Ammonia (R00485, EC 3.5.1.1). Catalysed by L-asparaginase: ansA (BN877_II0747); L-asparaginase / beta-aspartyl-peptidase: iaaA (BN877_II1450).
* L-Aspartate => Fumarate. L-Aspartate <=> Fumarate + Ammonia (R00490, EC 4.3.1.1). Catalysed by aspartate ammonia-lyase: aspA1 (BN877_II0749), aspA2 (BN877_p0255), aspA3 (BN877_p0615).
* L-Aspartate <=> D-Aspartate (R00491, EC 5.1.1.13). Catalysed by aspartate racemase: ygeA (BN877_II1210), BN877_p0085.
* L-Aspartate => N6-(1,2-Dicarboxyethyl)-AMP. GTP + IMP + L-Aspartate <=> GDP + Orthophosphate + N6-(1,2-Dicarboxyethyl)-AMP (R01135, EC 6.3.4.4). Catalysed by adenylosuccinate synthase: purA (BN877_I2525).
* N6-(1,2-Dicarboxyethyl)-AMP => Fumarate. N6-(1,2-Dicarboxyethyl)-AMP <=> Fumarate + AMP (R01083, EC 4.3.2.2). Catalysed by adenylosuccinate lyase: purB (BN877_I1948).
* L-Aspartate => N-Carbamoyl-L-aspartate. Carbamoyl phosphate + L-Aspartate <=> Orthophosphate + N-Carbamoyl-L-aspartate (R01397, EC 2.1.3.2). Catalysed by aspartate carbamoyltransferase catalytic subunit: pyrB (BN877_I1288).
* L-Aspartate => N-(L-Arginino)succinate. ATP + L-Citrulline + L-Aspartate <=> AMP + Diphosphate + N-(L-Arginino)succinate (R01954, EC 6.3.4.5). Catalysed by argininosuccinate synthase: argG (BN877_I2752).
* N-(L-Arginino)succinate => Fumarate. N-(L-Arginino)succinate <=> Fumarate + L-Arginine (R01086, EC 4.3.2.1). Catalysed by argininosuccinate lyase: argH1 (BN877_II0603), argH2 (BN877_II1746).
